A KEGG organism pathway
Organism: Chlamydia trachomatis D-LC (Prokaryotes > Bacteria > Chlamydiota > Chlamydia)
Projected from a reference pathway through KEGG orthologs, so not all of it need apply to this organism.

Reaction sequence 1:
1) Glycerone phosphate <=> D-Glyceraldehyde 3-phosphate. D-Glyceraldehyde 3-phosphate <=> Glycerone phosphate (R01015, EC 5.3.1.1). Catalysed by triosephosphate isomerase (TIM): tpiA (CTDLC_0328).
2) D-Glyceraldehyde 3-phosphate <=> 3-Phospho-D-glyceroyl phosphate. D-Glyceraldehyde 3-phosphate + Orthophosphate + NAD+ <=> 3-Phospho-D-glyceroyl phosphate + NADH + H+ (R01061, EC 1.2.1.12). Catalysed by glyceraldehyde 3-phosphate dehydrogenase (phosphorylating): gapA (CTDLC_0505).
3) 3-Phospho-D-glyceroyl phosphate <=> 3-Phospho-D-glycerate. ATP + 3-Phospho-D-glycerate <=> ADP + 3-Phospho-D-glyceroyl phosphate (R01512, EC 2.7.2.3). Catalysed by phosphoglycerate kinase: pgk (CTDLC_0693).
4) 3-Phospho-D-glycerate <=> 2-Phospho-D-glycerate. 2-Phospho-D-glycerate <=> 3-Phospho-D-glycerate (R01518, EC 5.4.2.11). Catalysed by 2,3-bisphosphoglycerate-dependent phosphoglycerate mutase: pgm (CTDLC_0722).
5) 2-Phospho-D-glycerate <=> Phosphoenolpyruvate. 2-Phospho-D-glycerate <=> Phosphoenolpyruvate + H2O (R00658, EC 4.2.1.11). Catalysed by enolase 1/2/3: eno (CTDLC_0587).
6) Phosphoenolpyruvate => Pyruvate. ATP + Pyruvate <=> ADP + Phosphoenolpyruvate (R00200, EC 2.7.1.40). Catalysed by pyruvate kinase: pykF (CTDLC_0332).

Reaction sequence 2:
1) Pyruvate + Thiamin diphosphate => 2-(alpha-Hydroxyethyl)thiamine diphosphate. Pyruvate + Thiamin diphosphate <=> 2-(alpha-Hydroxyethyl)thiamine diphosphate + CO2 (R00014, EC 1.2.4.1). Catalysed by pyruvate dehydrogenase E1 component subunit alpha: pdhA (CTDLC_0245); pyruvate dehydrogenase E1 component subunit beta: pdhB (CTDLC_0246).
2) 2-(alpha-Hydroxyethyl)thiamine diphosphate + Enzyme N6-(lipoyl)lysine <=> [Dihydrolipoyllysine-residue acetyltransferase] S-acetyldihydrolipoyllysine + Thiamin diphosphate (R03270, EC 1.2.4.1). Catalysed by pyruvate dehydrogenase E1 component subunit alpha: pdhA; pyruvate dehydrogenase E1 component subunit beta: pdhB.
3) [Dihydrolipoyllysine-residue acetyltransferase] S-acetyldihydrolipoyllysine <=> Acetyl-CoA + Enzyme N6-(dihydrolipoyl)lysine. Acetyl-CoA + Enzyme N6-(dihydrolipoyl)lysine <=> CoA + [Dihydrolipoyllysine-residue acetyltransferase] S-acetyldihydrolipoyllysine (R02569, EC 2.3.1.12). Catalysed by pyruvate dehydrogenase E2 component (dihydrolipoyllysine-residue acetyltransferase): pdhC (CTDLC_0247).
* Alternative to steps 1-3: Pyruvate => Acetyl-CoA. Pyruvate + CoA + NAD+ <=> Acetyl-CoA + CO2 + NADH + H+ (R00209, EC 1.2.1.104). Catalysed by pyruvate dehydrogenase E1 component subunit alpha: pdhA; pyruvate dehydrogenase E1 component subunit beta: pdhB; dihydrolipoyl dehydrogenase: lpdA (CTDLC_0557); pyruvate dehydrogenase E2 component (dihydrolipoyllysine-residue acetyltransferase): pdhC.
4) Enzyme N6-(dihydrolipoyl)lysine <=> Enzyme N6-(lipoyl)lysine. Enzyme N6-(dihydrolipoyl)lysine + NAD+ <=> Enzyme N6-(lipoyl)lysine + NADH + H+ (R07618, EC 1.8.1.4). Catalysed by dihydrolipoyl dehydrogenase: lpdA.

Reaction sequence 3 (genes listed for only part of it):
1) alpha-D-Glucose => alpha-D-Glucose 6-phosphate. Reaction R01786 or R02189 or R09085. No gene is listed for this step.
2) alpha-D-Glucose 6-phosphate <=> D-Fructose 6-phosphate (R13199, EC 5.3.1.9). Catalysed by glucose-6-phosphate isomerase: pgi (CTDLC_0378).
3) D-Fructose 6-phosphate => D-Fructose 1,6-bisphosphate. ATP + D-Fructose 6-phosphate <=> ADP + D-Fructose 1,6-bisphosphate (R00756, EC 2.7.1.11). Catalysed by 6-phosphofructokinase 1: pfkA_1 (CTDLC_0205).
4) D-Fructose 1,6-bisphosphate <=> Glycerone phosphate + D-Glyceraldehyde 3-phosphate (R01068, EC 4.1.2.13). Catalysed by fructose-bisphosphate aldolase, class I: dhnA (CTDLC_0215).
5) Glycerone phosphate <=> D-Glyceraldehyde 3-phosphate. Reaction R01015 (tpiA), as in step 1 of reaction sequence 1.
6) D-Glyceraldehyde 3-phosphate <=> 3-Phospho-D-glyceroyl phosphate. Reaction R01061 (gapA), as in step 2 of reaction sequence 1.
7) 3-Phospho-D-glyceroyl phosphate <=> 3-Phospho-D-glycerate. Reaction R01512 (pgk), as in step 3 of reaction sequence 1.
8) 3-Phospho-D-glycerate <=> 2-Phospho-D-glycerate. Reaction R01518 (pgm), as in step 4 of reaction sequence 1.
9) 2-Phospho-D-glycerate <=> Phosphoenolpyruvate. Reaction R00658 (eno), as in step 5 of reaction sequence 1.
10) Phosphoenolpyruvate => Pyruvate. Reaction R00200 (pykF), as in step 6 of reaction sequence 1.

Reaction sequence 4 (genes listed for only part of it):
1) Oxaloacetate => Phosphoenolpyruvate. GTP + Oxaloacetate <=> GDP + Phosphoenolpyruvate + CO2 (R00431, EC 4.1.1.32). Catalysed by phosphoenolpyruvate carboxykinase (GTP): pckA (CTDLC_0710). Alternatively: ITP + Oxaloacetate <=> IDP + Phosphoenolpyruvate + CO2 (R00726, EC 4.1.1.32). Catalysed by phosphoenolpyruvate carboxykinase (GTP): pckA.
2) Phosphoenolpyruvate <=> 2-Phospho-D-glycerate. Reaction R00658 (eno), as in step 5 of reaction sequence 1.
3) 2-Phospho-D-glycerate <=> 3-Phospho-D-glycerate. Reaction R01518 (pgm), as in step 4 of reaction sequence 1.
4) 3-Phospho-D-glycerate <=> 3-Phospho-D-glyceroyl phosphate. Reaction R01512 (pgk), as in step 3 of reaction sequence 1.
5) 3-Phospho-D-glyceroyl phosphate <=> D-Glyceraldehyde 3-phosphate. Reaction R01061 (gapA), as in step 2 of reaction sequence 1.
6) D-Glyceraldehyde 3-phosphate <=> Glycerone phosphate. Reaction R01015 (tpiA), as in step 1 of reaction sequence 1.
7) Glycerone phosphate + D-Glyceraldehyde 3-phosphate <=> D-Fructose 1,6-bisphosphate. Reaction R01068 (dhnA), as in step 4 of reaction sequence 3.
8) D-Fructose 1,6-bisphosphate => D-Fructose 6-phosphate. Reaction R00762. No gene is listed for this step.

Further reactions:
* alpha-D-Glucose 6-phosphate <=> beta-D-Glucose 6-phosphate (R02739, EC 5.3.1.9). Catalysed by glucose-6-phosphate isomerase: pgi.
* alpha-D-Glucose 6-phosphate <=> beta-D-Fructose 6-phosphate (R02740, EC 5.3.1.9). Catalysed by glucose-6-phosphate isomerase: pgi.
* D-Fructose 6-phosphate <=> D-Fructose 1,6-bisphosphate. Diphosphate + D-Fructose 6-phosphate <=> Orthophosphate + D-Fructose 1,6-bisphosphate (R00764, EC 2.7.1.90). Catalysed by diphosphate-dependent phosphofructokinase: pfkA_2 (CTDLC_0207).

The pathway described above: Glycolysis / Gluconeogenesis - Chlamydia trachomatis D-LC
KEGG pathway ctf00010
Class: Metabolism > Carbohydrate metabolism

Modules complete in this genome:
* Glycolysis, core module involving three-carbon compounds (M00002)
* Pyruvate oxidation, pyruvate => acetyl-CoA (M00307)
